One subsystem of AGORA2 Lactobacillus crispatus CTV 05, a genome-scale metabolic model of Lactobacillus crispatus CTV 05, version 2.01: 13 reactions and 2 genes.
Reactions are grouped by the subsystem they have in other AGORA2 strains.

1. Hydroxybenzoate octaprenyltransferase, EC 2.5.1.39
   4-hydroxybenzoate + all-trans-Octaprenyl diphosphate → 3-Octaprenyl-4-hydroxybenzoate + Diphosphate  (cytoplasm)

2. Octaprenyl-hydroxybenzoate decarboxylase, EC 4.1.1.-
   3-Octaprenyl-4-hydroxybenzoate + proton → 2-Octaprenylphenol + Carbon dioxide  (cytoplasm)

3. 2-Octaprenylphenol hydroxylase (anaerobic)
   2-Octaprenylphenol + 2 ATP + 3 Water + Nicotinamide adenine dinucleotide → 2-Octaprenyl-6-hydroxyphenol + 2 ADP + 3 proton + Nicotinamide adenine dinucleotide - reduced + 2 hydrogenphosphate  (cytoplasm)

4. 2-octaprenyl-6-hydroxyphenol methylase, EC 2.1.1.222, 2.1.1.64
   2-Octaprenyl-6-hydroxyphenol + S-Adenosyl-L-methionine → 2-Octaprenyl-6-methoxyphenol + S-Adenosyl-L-homocysteine + proton  (cytoplasm)

5. 2-octaprenyl-6-methoxyphenol hydroxylase (anaerobic), EC 1.14.13.-
   2-Octaprenyl-6-methoxyphenol + 2 ATP + 3 Water + Nicotinamide adenine dinucleotide → 2-Octaprenyl-6-methoxy-1,4-benzoquinol + 2 ADP + 3 proton + Nicotinamide adenine dinucleotide - reduced + 2 hydrogenphosphate  (cytoplasm)

6. 2-Octaprenyl-6-methoxy-benzoquinol methylase, EC 2.1.1.201
   2-Octaprenyl-6-methoxy-1,4-benzoquinol + S-Adenosyl-L-methionine → 2-Octaprenyl-3-methyl-6-methoxy- 1,4-benzoquinol + S-Adenosyl-L-homocysteine + proton  (cytoplasm)

7. 2-Octaprenyl-3-methyl-6-methoxy-1,4-benzoquinol hydroxylase (anaerobic), EC 1.14.13.-
   2-Octaprenyl-3-methyl-6-methoxy- 1,4-benzoquinol + 2 ATP + 3 Water + Nicotinamide adenine dinucleotide → 2-Octaprenyl-3-methyl-5-hydroxy-6-methoxy-1,4-benzoquinol + 2 ADP + 3 proton + Nicotinamide adenine dinucleotide - reduced + 2 hydrogenphosphate  (cytoplasm)

8. 3-Dimethylubiquinonol 3-methyltransferase, EC 2.1.1.64
   2-Octaprenyl-3-methyl-5-hydroxy-6-methoxy-1,4-benzoquinol + S-Adenosyl-L-methionine → S-Adenosyl-L-homocysteine + proton + Ubiquinol-8  (cytoplasm)

9. S-adenosylmethione:2-demthylmenaquinone methyltransferase (menaquinone 7), reversed, EC 2.1.1.163
   S-Adenosyl-L-homocysteine + proton + Menaquinone 7 → 2-Demethylmenaquinone 7 + S-Adenosyl-L-methionine  (cytoplasm)

10. 1,4-dihydroxy-2-naphthoate polyprenyltransferase, EC 2.5.1.74
   2-Demethylmenaquinone 7 + Carbon dioxide + Nicotinamide adenine dinucleotide - reduced + Diphosphate → 1,4-Dihydroxy-2-naphthoate + all-trans-Heptaprenyl diphosphate + Nicotinamide adenine dinucleotide  (cytoplasm)

11. 1,4-dihydroxy-2-naphthoate octaprenyltransferase (EC 2.5.1.74)
   1,4-Dihydroxy-2-naphthoate + Phytyl diphosphate ⇌ Carbon dioxide + Demethylphylloquinone + proton + Diphosphate  (cytoplasm)
   Genes: WP_005728049.1 or WP_005721649.1

12. 1,4-dihydroxy-2-naphthoate octaprenyltransferase, EC 2.5.1.74
   1,4-Dihydroxy-2-naphthoate + proton + all-trans-Octaprenyl diphosphate → 2-Demethylmenaquinol 8 + Carbon dioxide + Diphosphate  (cytoplasm)
   Genes: WP_005728049.1 or WP_005721649.1

13. S-adenosylmethione:2-demthylmenaquinone methyltransferase (menaquinone 8)
   2-Demethylmenaquinone 8 + S-Adenosyl-L-methionine → S-Adenosyl-L-homocysteine + proton + Menaquinone 8  (cytoplasm)

Subsystem: Ubiquinone and other terpenoid-quinone biosynthesis